One subsystem of 679190.3 (emmamglass/ProbioticsAndWomensHealth), a genome-scale metabolic model of Hoylesella buccalis ATCC 35310: 14 reactions and 18 genes.
The model file names no subsystems; reactions are grouped by the subsystem or pathway that their identifiers have in BiGG, VMH, KEGG or MetaCyc, so a group may be only a fragment of its pathway.
Gene identifiers with a prefix, such as pbt:ING2E5B_0323, appear to be sequence matches in KEGG and can belong to other species.

reaction | equation | compartment | EC | gene rule | PMID
NAD diphosphatase | H2O + NAD => AMP + 2 H+ + Nicotinamide ribonucleotide | cytosol | 3.6.1.22, 3.6.1.9 | pbt:ING2E5B_0323 or pdn:HMPREF9137_1399 | -
Nicotinamide ribonucleotide phosphohydrolase | Nicotinamide ribonucleotide + H2O <=> N-Ribosylnicotinamide + Phosphate | cytosol | 3.1.3.5 | mfn:Ga0123462_0850 or ari:UM93_12325 or pdt:Prede_0894 or dun:FDZ78_08885 or gpa:GPA_27650 or peo:AS203_09005 | -
N-Ribosylnicotinamide:orthophosphate ribosyltransferase | Phosphate + N-Ribosylnicotinamide <=> Nicotinamide + H+ + Ribose 1-phosphate | cytosol | 2.4.2.1 | peo:AS203_02085 | -
Nicotinate D-ribonucleoside:orthophosphate ribosyltransferase | Nicotinate D-ribonucleoside + Phosphate <=> H+ + Niacin + Ribose 1-phosphate | cytosol | 2.4.2.1 | peo:AS203_02085 | -
Nicotinate Phosphoribosyltransferase | PPi + Nicotinate ribonucleotide <=> Niacin + PRPP | cytosol | 2.4.2.11 | pit:PIN17_A0536 | -
Nicotinamide-D-ribonucleotide amidohydrolase | H2O + Nicotinamide ribonucleotide <=> NH3 + Nicotinate ribonucleotide | cytosol | 3.5.1.42 | pdt:Prede_0765 | -
Nicotinate D-ribonucleotide phosphohydrolase | Nicotinate ribonucleotide + H2O => Nicotinate D-ribonucleoside + Phosphate | cytosol | 3.1.3.5 | mfn:Ga0123462_0850 or ari:UM93_12325 or pdt:Prede_0894 or dun:FDZ78_08885 or gpa:GPA_27650 or peo:AS203_09005 | -
Deamino-NAD+ nucleotidohydrolase | Deamido-NAD + H2O <=> AMP + 2 H+ + Nicotinate ribonucleotide | cytosol | 3.6.1.22, 3.6.1.9 | pbt:ING2E5B_0323 or pdn:HMPREF9137_1399 | -
Atp:Nicotinamide-Nucleotide Adenylyltransferase, Nucleus | ATP + Nicotinate ribonucleotide => PPi + Deamido-NAD | cytosol | 2.7.7.1, 2.7.7.18 | gdj:Gdia_1083 or peo:AS203_10595 | -
Nad(+) Synthase (Glutamine-Hydrolysing) | H2O + ATP + L-Glutamine + Deamido-NAD => NAD + PPi + AMP + L-Glutamate + 2 H+ | cytosol | 6.3.5.1 | poc:NCTC13071_01343 | -
Atp:Nicotinamide-Nucleotide Adenylyltransferase, Nucleus | ATP + Nicotinamide ribonucleotide <=> NAD + PPi | cytosol | 2.7.7.1, 2.7.7.18 | gdj:Gdia_1083 or peo:AS203_10595 | -
Rxnbwi-19.X | ATP + NAD <=> NADP + ADP + H+ | cytosol | 2.7.1.23 | pdt:Prede_1132 | -
L-Aspartate Oxidase | O2 + L-Aspartate => Iminoaspartate + H2O2 | cytosol | 1.4.3.16 | pdn:HMPREF9137_0204 | -
Quinolinate Synthase | Glycerone-phosphate + Iminoaspartate => 2 H2O + Phosphate + H+ + Quinolinate | cytosol | 2.5.1.72 | pdn:HMPREF9137_0205 or saga:M5M_19155 | -

Genes: mfn:Ga0123462_0850, ari:UM93_12325, pdt:Prede_0894, dun:FDZ78_08885, gpa:GPA_27650, peo:AS203_09005, pbt:ING2E5B_0323, pdn:HMPREF9137_1399, pdt:Prede_0765, pdt:Prede_1132, pdn:HMPREF9137_0204, pit:PIN17_A0536, pdn:HMPREF9137_0205, saga:M5M_19155, gdj:Gdia_1083, peo:AS203_10595, peo:AS203_02085, poc:NCTC13071_01343

Subsystem: Nicotinate and nicotinamide metabolism